A KEGG organism pathway
Organism: Schlesneria sphaerica (Prokaryotes > Bacteria > Planctomycetota > Schlesneria)
The steps and any description are KEGG's general ones. This genome's genes are matched to them by orthology.
Only part of this genome's gene assignments is listed here.

Reaction sequence 1 (genes listed for only part of it):
Step 1: Pyruvate => (S)-2-Acetolactate. (S)-2-Acetolactate + CO2 <=> 2 Pyruvate (R00226, EC 2.2.1.6). Catalysed by acetolactate synthase I/III small subunit: ilvN (ACGY09_01555).
Step 2: (S)-2-Acetolactate <=> 3-Hydroxy-3-methyl-2-oxobutanoic acid (R05071, EC 1.1.1.86). Catalysed by ketol-acid reductoisomerase: ilvC (ACGY09_01560).
Step 3: 3-Hydroxy-3-methyl-2-oxobutanoic acid => (R)-2,3-Dihydroxy-3-methylbutanoate. (R)-2,3-Dihydroxy-3-methylbutanoate + NADP+ <=> 3-Hydroxy-3-methyl-2-oxobutanoic acid + NADPH + H+ (R04440, EC 1.1.1.86). Catalysed by ketol-acid reductoisomerase: ilvC.
* Alternative to steps 2-3: (S)-2-Acetolactate => (R)-2,3-Dihydroxy-3-methylbutanoate. (R)-2,3-Dihydroxy-3-methylbutanoate + NADP+ <=> (S)-2-Acetolactate + NADPH + H+ (R04439, EC 1.1.1.86). Catalysed by ketol-acid reductoisomerase: ilvC.
Step 4: (R)-2,3-Dihydroxy-3-methylbutanoate => 3-Methyl-2-oxobutanoic acid. (R)-2,3-Dihydroxy-3-methylbutanoate <=> 3-Methyl-2-oxobutanoic acid + H2O (R04441, EC 4.2.1.9). Catalysed by dihydroxy-acid dehydratase: ilvD (ACGY09_15005).
Step 5: 3-Methyl-2-oxobutanoic acid <=> L-Valine. Reaction R01214.
Step 6: New starting compound: 2-Oxobutanoate => (S)-2-Aceto-2-hydroxybutanoate. Pyruvate + 2-Oxobutanoate <=> (S)-2-Aceto-2-hydroxybutanoate + CO2 (R08648, EC 2.2.1.6). Catalysed by acetolactate synthase I/III small subunit: ilvN.
Step 7: (S)-2-Aceto-2-hydroxybutanoate <=> (R)-3-Hydroxy-3-methyl-2-oxopentanoate (R05069, EC 1.1.1.86). Catalysed by ketol-acid reductoisomerase: ilvC.
Step 8: (R)-3-Hydroxy-3-methyl-2-oxopentanoate => (R)-2,3-Dihydroxy-3-methylpentanoate. (R)-2,3-Dihydroxy-3-methylpentanoate + NADP+ <=> (R)-3-Hydroxy-3-methyl-2-oxopentanoate + NADPH + H+ (R05068, EC 1.1.1.86). Catalysed by ketol-acid reductoisomerase: ilvC.
Step 9: (R)-2,3-Dihydroxy-3-methylpentanoate => (S)-3-Methyl-2-oxopentanoic acid. (R)-2,3-Dihydroxy-3-methylpentanoate <=> (S)-3-Methyl-2-oxopentanoic acid + H2O (R05070, EC 4.2.1.9). Catalysed by dihydroxy-acid dehydratase: ilvD.
Step 10: (S)-3-Methyl-2-oxopentanoic acid <=> L-Isoleucine. Reaction R02199.

Reaction sequence 2 (genes listed for only part of it):
Step 1: L-Aspartate => 4-Phospho-L-aspartate. ATP + L-Aspartate <=> ADP + 4-Phospho-L-aspartate (R00480, EC 2.7.2.4). Catalysed by aspartate kinase: ACGY09_02350.
Step 2: 4-Phospho-L-aspartate => L-Aspartate 4-semialdehyde. Reaction R02291.
Step 3: L-Aspartate 4-semialdehyde => (2S,4S)-4-Hydroxy-2,3,4,5-tetrahydrodipicolinate. L-Aspartate 4-semialdehyde + Pyruvate <=> (2S,4S)-4-Hydroxy-2,3,4,5-tetrahydrodipicolinate + H2O (R10147, EC 4.3.3.7). Catalysed by 4-hydroxy-tetrahydrodipicolinate synthase: ACGY09_08400, ACGY09_25500.
Step 4: (2S,4S)-4-Hydroxy-2,3,4,5-tetrahydrodipicolinate => 2,3,4,5-Tetrahydrodipicolinate. 2,3,4,5-Tetrahydrodipicolinate + NAD+ + H2O <=> (2S,4S)-4-Hydroxy-2,3,4,5-tetrahydrodipicolinate + NADH + H+ (R04198, EC 1.17.1.8). Catalysed by 4-hydroxy-tetrahydrodipicolinate reductase: dapB (ACGY09_09480). Alternatively: 2,3,4,5-Tetrahydrodipicolinate + NADP+ + H2O <=> (2S,4S)-4-Hydroxy-2,3,4,5-tetrahydrodipicolinate + NADPH + H+ (R04199, EC 1.17.1.8). Catalysed by 4-hydroxy-tetrahydrodipicolinate reductase: dapB.
Step 5: 2,3,4,5-Tetrahydrodipicolinate => LL-2,6-Diaminoheptanedioate. Reaction R07613.
Step 6: LL-2,6-Diaminoheptanedioate <=> meso-2,6-Diaminoheptanedioate (R02735, EC 5.1.1.7). Catalysed by diaminopimelate epimerase: dapF (ACGY09_02260).
Step 7: meso-2,6-Diaminoheptanedioate => L-Lysine. meso-2,6-Diaminoheptanedioate <=> L-Lysine + CO2 (R00451, EC 4.1.1.20). Catalysed by diaminopimelate decarboxylase: lysA (ACGY09_11745).

Reaction sequence 3 (genes listed for only part of it):
Step 1: Glycerone phosphate <=> D-Glyceraldehyde 3-phosphate. D-Glyceraldehyde 3-phosphate <=> Glycerone phosphate (R01015, EC 5.3.1.1). Catalysed by triosephosphate isomerase (TIM): tpiA (ACGY09_12395).
Step 2: D-Glyceraldehyde 3-phosphate <=> 3-Phospho-D-glyceroyl phosphate. D-Glyceraldehyde 3-phosphate + Orthophosphate + NAD+ <=> 3-Phospho-D-glyceroyl phosphate + NADH + H+ (R01061, EC 1.2.1.12). Catalysed by glyceraldehyde 3-phosphate dehydrogenase (phosphorylating): gap (ACGY09_03800).
Step 3: 3-Phospho-D-glyceroyl phosphate <=> 3-Phospho-D-glycerate. Reaction R01512.
Step 4: 3-Phospho-D-glycerate <=> 2-Phospho-D-glycerate. 2-Phospho-D-glycerate <=> 3-Phospho-D-glycerate (R01518, EC 5.4.2.12). Catalysed by 2,3-bisphosphoglycerate-independent phosphoglycerate mutase: ACGY09_05120.
Step 5: 2-Phospho-D-glycerate <=> Phosphoenolpyruvate. 2-Phospho-D-glycerate <=> Phosphoenolpyruvate + H2O (R00658, EC 4.2.1.11). Catalysed by enolase 1/2/3: eno (ACGY09_00395).
Step 6: Phosphoenolpyruvate => Pyruvate. ATP + Pyruvate <=> ADP + Phosphoenolpyruvate (R00200, EC 2.7.1.40). Catalysed by pyruvate kinase: pyk (ACGY09_05975).

Reaction sequence 4 (genes listed for only part of it):
Step 1: Phosphoenolpyruvate + D-Erythrose 4-phosphate => 2-Dehydro-3-deoxy-D-arabino-heptonate 7-phosphate. Reaction R01826.
Step 2: 2-Dehydro-3-deoxy-D-arabino-heptonate 7-phosphate => 3-Dehydroquinate. 2-Dehydro-3-deoxy-D-arabino-heptonate 7-phosphate <=> 3-Dehydroquinate + Orthophosphate (R03083, EC 4.2.3.4). Catalysed by 3-dehydroquinate synthase: aroB (ACGY09_08520).
Step 3: 3-Dehydroquinate => 3-Dehydroshikimate. Reaction R03084.
Step 4: 3-Dehydroshikimate => Shikimate. Shikimate + NADP+ <=> 3-Dehydroshikimate + NADPH + H+ (R02413, EC 1.1.1.25). Catalysed by shikimate dehydrogenase: aroE (ACGY09_09175).
Step 5: Shikimate => Shikimate 3-phosphate. Reaction R02412.
Step 6: Shikimate 3-phosphate => 5-O-(1-Carboxyvinyl)-3-phosphoshikimate. Phosphoenolpyruvate + Shikimate 3-phosphate <=> Orthophosphate + 5-O-(1-Carboxyvinyl)-3-phosphoshikimate (R03460, EC 2.5.1.19). Catalysed by 3-phosphoshikimate 1-carboxyvinyltransferase: aroA (ACGY09_01390).
Step 7: 5-O-(1-Carboxyvinyl)-3-phosphoshikimate => Chorismate. 5-O-(1-Carboxyvinyl)-3-phosphoshikimate <=> Chorismate + Orthophosphate (R01714, EC 4.2.3.5). Catalysed by chorismate synthase: aroC (ACGY09_19495).

Reaction sequence 5 (genes listed for only part of it):
Step 1: Chorismate => Anthranilate. Chorismate + Ammonia <=> Anthranilate + Pyruvate + H2O (R00985, EC 4.1.3.27). Catalysed by anthranilate synthase component I: trpE (ACGY09_19870). Alternatively: Chorismate + L-Glutamine <=> Anthranilate + Pyruvate + L-Glutamate (R00986, EC 4.1.3.27). Catalysed by anthranilate synthase component I: trpE.
Step 2: Anthranilate => N-(5-Phospho-D-ribosyl)anthranilate. N-(5-Phospho-D-ribosyl)anthranilate + Diphosphate <=> Anthranilate + 5-Phospho-alpha-D-ribose 1-diphosphate (R01073, EC 2.4.2.18). Catalysed by anthranilate phosphoribosyltransferase: trpD (ACGY09_15265).
Step 3: N-(5-Phospho-D-ribosyl)anthranilate => 1-(2-Carboxyphenylamino)-1-deoxy-D-ribulose 5-phosphate. Reaction R03509.
Step 4: 1-(2-Carboxyphenylamino)-1-deoxy-D-ribulose 5-phosphate => Indoleglycerol phosphate. Reaction R03508.
Step 5: Indoleglycerol phosphate => L-Tryptophan. L-Serine + Indoleglycerol phosphate <=> L-Tryptophan + D-Glyceraldehyde 3-phosphate + H2O (R02722, EC 4.2.1.20). Catalysed by tryptophan synthase alpha chain: trpA (ACGY09_21665).

Reaction sequence 6 (genes listed for only part of it):
Step 1: D-Fructose 6-phosphate + D-Glyceraldehyde 3-phosphate <=> D-Erythrose 4-phosphate + D-Xylulose 5-phosphate. Reaction R01067.
Step 2: D-Erythrose 4-phosphate + D-Fructose 6-phosphate <=> Sedoheptulose 7-phosphate + D-Glyceraldehyde 3-phosphate. Sedoheptulose 7-phosphate + D-Glyceraldehyde 3-phosphate <=> D-Erythrose 4-phosphate + D-Fructose 6-phosphate (R08575, EC 2.2.1.2). Catalysed by transaldolase: tal (ACGY09_08380).
Step 3: Sedoheptulose 7-phosphate + D-Glyceraldehyde 3-phosphate <=> D-Ribose 5-phosphate + D-Xylulose 5-phosphate. Reaction R01641.
Step 4: D-Xylulose 5-phosphate <=> D-Ribulose 5-phosphate. D-Ribulose 5-phosphate <=> D-Xylulose 5-phosphate (R01529, EC 5.1.3.1). Catalysed by ribulose-phosphate 3-epimerase: rpe (ACGY09_10140).
Step 5: D-Ribulose 5-phosphate <=> D-Ribose 5-phosphate. D-Ribose 5-phosphate <=> D-Ribulose 5-phosphate (R01056, EC 5.3.1.6). Catalysed by ribose 5-phosphate isomerase B: rpiB (ACGY09_00200), rpiB (ACGY09_11505), rpiB (ACGY09_17405).

Reaction sequence 7 (genes listed for only part of it):
Step 1: Oxaloacetate + Acetyl-CoA => Citrate. Citrate + CoA <=> Acetyl-CoA + H2O + Oxaloacetate (R00351, EC 2.3.3.5). Catalysed by 2-methylcitrate synthase: ACGY09_01890, ACGY09_05735.
Step 2: Citrate => Isocitrate. Citrate <=> cis-Aconitate + H2O (R01325, EC 4.2.1.3). Catalysed by aconitate hydratase A / 2-methylisocitrate dehydratase: acnA (ACGY09_12555). Then: Isocitrate <=> cis-Aconitate + H2O (R01900, EC 4.2.1.3). Catalysed by aconitate hydratase A / 2-methylisocitrate dehydratase: acnA. Alternatively: Citrate <=> Isocitrate (R01324, EC 4.2.1.3). Catalysed by aconitate hydratase A / 2-methylisocitrate dehydratase: acnA.
Step 3: Isocitrate => 2-Oxoglutarate. Reaction R01899 then R00268 or R00267 or R00709.

Reaction sequence 8 (genes listed for only part of it):
Step 1: L-Glutamate => L-Glutamyl 5-phosphate. ATP + L-Glutamate <=> ADP + L-Glutamyl 5-phosphate (R00239, EC 2.7.2.11). Catalysed by glutamate 5-kinase: proB (ACGY09_21710).
Step 2: L-Glutamyl 5-phosphate => L-Glutamate 5-semialdehyde. Reaction R03313.
Step 3: L-Glutamate 5-semialdehyde => (S)-1-Pyrroline-5-carboxylate. L-Glutamate 5-semialdehyde <=> (S)-1-Pyrroline-5-carboxylate + H2O (R03314). Non-enzymatic.
Step 4: (S)-1-Pyrroline-5-carboxylate => L-Proline. L-Proline + NADP+ <=> (S)-1-Pyrroline-5-carboxylate + NADPH + H+ (R01251, EC 1.5.1.2). Catalysed by pyrroline-5-carboxylate reductase: proC (ACGY09_09290).

Reaction sequence 9:
Step 1: Chorismate <=> Prephenate (R01715, EC 5.4.99.5). Catalysed by chorismate mutase: aroH (ACGY09_10445); chorismate mutase / prephenate dehydratase: pheA (ACGY09_12390).
Step 2: Prephenate => Phenylpyruvate. Prephenate <=> Phenylpyruvate + H2O + CO2 (R01373, EC 4.2.1.51). Catalysed by chorismate mutase / prephenate dehydratase: pheA.
Step 3: Phenylpyruvate => L-Phenylalanine. L-Phenylalanine + 2-Oxoglutarate <=> Phenylpyruvate + L-Glutamate (R00694, EC 2.6.1.1, 2.6.1.9). Catalysed by aspartate aminotransferase: ACGY09_20260; histidinol-phosphate aminotransferase: hisC (ACGY09_02600).

Reaction sequence 10 (genes listed for only part of it):
Step 1: Pyruvate => (R)-2-Methylmalate. Reaction R07399.
Step 2: (R)-2-Methylmalate => 2-Methylmaleate. (R)-2-Methylmalate <=> 2-Methylmaleate + H2O (R03896, EC 4.2.1.35). Catalysed by 3-isopropylmalate/(R)-2-methylmalate dehydratase large subunit: leuC (ACGY09_02185); 3-isopropylmalate/(R)-2-methylmalate dehydratase small subunit: leuD (ACGY09_09375).
Step 3: 2-Methylmaleate => D-erythro-3-Methylmalate. 2-Methylmaleate + H2O <=> D-erythro-3-Methylmalate (R03898, EC 4.2.1.35). Catalysed by 3-isopropylmalate/(R)-2-methylmalate dehydratase large subunit: leuC; 3-isopropylmalate/(R)-2-methylmalate dehydratase small subunit: leuD.
Step 4: D-erythro-3-Methylmalate => 2-Oxobutanoate. 2-Oxobutanoate + CO2 + NADH + H+ <=> D-erythro-3-Methylmalate + NAD+ (R00994, EC 1.1.1.85). Catalysed by 3-isopropylmalate dehydrogenase: leuB (ACGY09_22125).

Reaction sequence 11 (genes listed for only part of it):
Step 1: 3-Phospho-D-glycerate <=> 3-Phosphonooxypyruvate. 3-Phospho-D-glycerate + NAD+ <=> 3-Phosphonooxypyruvate + NADH + H+ (R01513, EC 1.1.1.95). Catalysed by D-3-phosphoglycerate dehydrogenase / 2-oxoglutarate reductase: ACGY09_21230.
Step 2: 3-Phosphonooxypyruvate <=> O-Phospho-L-serine. O-Phospho-L-serine + 2-Oxoglutarate <=> 3-Phosphonooxypyruvate + L-Glutamate (R04173, EC 2.6.1.52). Catalysed by phosphoserine aminotransferase: serC (ACGY09_00240).
Step 3: O-Phospho-L-serine => L-Serine. Reaction R00582.

Reaction sequence 12 (genes listed for only part of it):
Step 1: D-Ribulose 5-phosphate + Formaldehyde <=> D-arabino-Hex-3-ulose 6-phosphate. Reaction R05338.
Step 2: D-arabino-Hex-3-ulose 6-phosphate <=> D-Fructose 6-phosphate. Reaction R05339.
Step 3: D-Fructose 6-phosphate <=> D-Fructose 1,6-bisphosphate. ATP + D-Fructose 6-phosphate <=> ADP + D-Fructose 1,6-bisphosphate (R00756, EC 2.7.1.11). Catalysed by ATP-dependent phosphofructokinase / diphosphate-dependent phosphofructokinase: ACGY09_13160.
Step 4: D-Fructose 1,6-bisphosphate <=> D-Glyceraldehyde 3-phosphate. D-Fructose 1,6-bisphosphate <=> Glycerone phosphate + D-Glyceraldehyde 3-phosphate (R01068, EC 4.1.2.13). Catalysed by fructose-bisphosphate aldolase, class II: fba (ACGY09_20040).

Reaction sequence 13 (genes listed for only part of it):
Step 1: Carbamoyl phosphate + L-Ornithine => L-Citrulline. Carbamoyl phosphate + L-Ornithine <=> Orthophosphate + L-Citrulline (R01398, EC 2.1.3.3). Catalysed by ornithine carbamoyltransferase: argF (ACGY09_11890).
Step 2: L-Citrulline + L-Aspartate => N-(L-Arginino)succinate. Reaction R01954.
Step 3: N-(L-Arginino)succinate => L-Arginine + Fumarate. N-(L-Arginino)succinate <=> Fumarate + L-Arginine (R01086, EC 4.3.2.1). Catalysed by argininosuccinate lyase: argH (ACGY09_09120).

Further reactions:
* L-Homoserine => O-Succinyl-L-homoserine. Succinyl-CoA + L-Homoserine <=> CoA + O-Succinyl-L-homoserine (R01777, EC 2.3.1.46). Catalysed by homoserine O-acetyltransferase/O-succinyltransferase: ACGY09_08660.
* L-Homocysteine => L-Methionine. 5-Methyltetrahydrofolate + L-Homocysteine <=> Tetrahydrofolate + L-Methionine (R00946, EC 2.1.1.13). Catalysed by 5-methyltetrahydrofolate--homocysteine methyltransferase: metH (ACGY09_01410).
* N-Acetyl-L-glutamate => N-Acetyl-L-glutamate 5-phosphate. ATP + N-Acetyl-L-glutamate <=> ADP + N-Acetyl-L-glutamate 5-phosphate (R02649, EC 2.7.2.8). Catalysed by acetylglutamate kinase: argB (ACGY09_11880).
* N-Acetyl-L-glutamate 5-phosphate => N-Acetyl-L-glutamate 5-semialdehyde. N-Acetyl-L-glutamate 5-semialdehyde + Orthophosphate + NADP+ <=> N-Acetyl-L-glutamate 5-phosphate + NADPH + H+ (R03443, EC 1.2.1.38). Catalysed by N-acetyl-gamma-glutamyl-phosphate reductase: argC (ACGY09_17080).
* L-Methionine => S-Adenosyl-L-methionine. Orthophosphate + Diphosphate + S-Adenosyl-L-methionine <=> ATP + L-Methionine + H2O (R00177, EC 2.5.1.6). Catalysed by S-adenosylmethionine synthetase: metK (ACGY09_18115).
* O-Phospho-L-homoserine => L-Threonine. O-Phospho-L-homoserine + H2O <=> L-Threonine + Orthophosphate (R01466, EC 4.2.3.1). Catalysed by threonine synthase: ACGY09_14760.
* 3-(4-Hydroxyphenyl)pyruvate => L-Tyrosine. L-Tyrosine + 2-Oxoglutarate <=> 3-(4-Hydroxyphenyl)pyruvate + L-Glutamate (R00734, EC 2.6.1.1, 2.6.1.9). Catalysed by aspartate aminotransferase: ACGY09_20260; histidinol-phosphate aminotransferase: hisC.
* L-Arogenate => L-Phenylalanine. L-Arogenate <=> L-Phenylalanine + H2O + CO2 (R00691, EC 4.2.1.51). Catalysed by chorismate mutase / prephenate dehydratase: pheA.
* O-Acetyl-L-serine + Hydrogen sulfide => L-Cysteine. O-Acetyl-L-serine + Hydrogen sulfide <=> L-Cysteine + Acetate (R00897, EC 2.5.1.47). Catalysed by cysteine synthase: cysK (ACGY09_12900), cysK (ACGY09_23490).
* 5-Phospho-alpha-D-ribose 1-diphosphate => 1-(5-Phospho-D-ribosyl)-ATP. 1-(5-Phospho-D-ribosyl)-ATP + Diphosphate <=> ATP + 5-Phospho-alpha-D-ribose 1-diphosphate (R01071, EC 2.4.2.17). Catalysed by ATP phosphoribosyltransferase: hisG (ACGY09_19510).
* Phosphoribosyl-AMP => 5-(5-Phospho-D-ribosylaminoformimino)-1-(5-phosphoribosyl)-imidazole-4-carboxamide. Phosphoribosyl-AMP + H2O <=> 5-(5-Phospho-D-ribosylaminoformimino)-1-(5-phosphoribosyl)-imidazole-4-carboxamide (R04037, EC 3.5.4.19). Catalysed by phosphoribosyl-AMP cyclohydrolase: hisI (ACGY09_19515).
* N-(5'-Phospho-D-1'-ribulosylformimino)-5-amino-1-(5''-phospho-D-ribosyl)-4-imidazolecarboxamide => D-erythro-1-(Imidazol-4-yl)glycerol 3-phosphate. N-(5'-Phospho-D-1'-ribulosylformimino)-5-amino-1-(5''-phospho-D-ribosyl)-4-imidazolecarboxamide + L-Glutamine <=> D-erythro-1-(Imidazol-4-yl)glycerol 3-phosphate + 1-(5'-Phosphoribosyl)-5-amino-4-imidazolecarboxamide + L-Glutamate (R04558, EC 4.3.2.10). Catalysed by imidazole glycerol-phosphate synthase subunit HisF: hisF (ACGY09_24985); imidazole glycerol-phosphate synthase subunit HisH: hisH (ACGY09_03400).
* 3-(Imidazol-4-yl)-2-oxopropyl phosphate => L-Histidinol phosphate. L-Histidinol phosphate + 2-Oxoglutarate <=> 3-(Imidazol-4-yl)-2-oxopropyl phosphate + L-Glutamate (R03243, EC 2.6.1.9). Catalysed by histidinol-phosphate aminotransferase: hisC.
* alpha-Isopropylmalate => (2R,3S)-3-Isopropylmalate. (2R,3S)-3-Isopropylmalate <=> alpha-Isopropylmalate (R10170, EC 4.2.1.33). Catalysed by 3-isopropylmalate/(R)-2-methylmalate dehydratase large subunit: leuC; 3-isopropylmalate/(R)-2-methylmalate dehydratase small subunit: leuD.
* (2R,3S)-3-Isopropylmalate => 4-Methyl-2-oxopentanoate. (2R,3S)-3-Isopropylmalate + NAD+ <=> 4-Methyl-2-oxopentanoate + CO2 + NADH + H+ (R10052, EC 1.1.1.85). Catalysed by 3-isopropylmalate dehydrogenase: leuB.
* L-Aspartate <=> Oxaloacetate. L-Aspartate + 2-Oxoglutarate <=> Oxaloacetate + L-Glutamate (R00355, EC 2.6.1.1). Catalysed by aspartate aminotransferase: ACGY09_20260.
* L-Aspartate => L-Asparagine. ATP + L-Aspartate + L-Glutamine + H2O <=> AMP + Diphosphate + L-Asparagine + L-Glutamate (R00578, EC 6.3.5.4). Catalysed by asparagine synthase (glutamine-hydrolysing): asnB (ACGY09_10070), asnB (ACGY09_10950), asnB (ACGY09_18425).
* Glycine <=> L-Serine. 5,10-Methylenetetrahydrofolate + Glycine + H2O <=> Tetrahydrofolate + L-Serine (R00945, EC 2.1.2.1). Catalysed by glycine hydroxymethyltransferase: glyA (ACGY09_20955).
* (S)-1-Pyrroline-5-carboxylate => L-Proline. L-Proline + NAD+ <=> (S)-1-Pyrroline-5-carboxylate + NADH + H+ (R01248, EC 1.5.1.2). Catalysed by pyrroline-5-carboxylate reductase: proC.
* O-Phospho-L-serine => L-Cysteine. O-Phospho-L-serine + Hydrogen sulfide <=> L-Cysteine + Orthophosphate (R07274, EC 2.5.1.47). Catalysed by cysteine synthase: cysK.
* L-Histidinol => L-Histidine. L-Histidinol + 2 NAD+ + H2O <=> L-Histidine + 2 NADH + 2 H+ (R01158, EC 1.1.1.23). Catalysed by histidinol dehydrogenase: hisD (ACGY09_25150).

This pathway is Biosynthesis of amino acids - Schlesneria sphaerica.
KEGG pathway sspe01230
Class: Pathway map

This map presents a modular architecture of the biosynthesis pathways of twenty amino acids, which may be viewed as consisting of the core part and its extensions. The core part is the KEGG module for conversion of three-carbon compounds from glyceraldehyde-3P to pyruvate, together with the pathways around serine and glycine. This KEGG module is the most conserved one in the KEGG MODULE database and is found in almost all the completely sequenced genomes. The extensions are the pathways containing the reaction modules RM001, RM033, RM032, and RM002 for biosynthesis of branched-chain amino acids (left) and basic amino acids (bottom), and the pathways for biosynthesis of histidine and aromatic amino acids (top right). It is interesting to note that the so-called essential amino acids that cannot be synthesized in human and other organisms generally appear in these extensions. Furthermore, the bottom extension of basic amino acids appears to be most divergent containing multiple pathways for lysine biosynthesis and multiple gene sets for arginine biosynthesis.

Modules complete in this genome:
* Lysine biosynthesis, DAP aminotransferase pathway, aspartate => lysine (M00527)
* Valine/isoleucine biosynthesis, pyruvate => valine / 2-oxobutanoate => isoleucine (M00019)
* Cysteine biosynthesis, serine => cysteine (M00021)
* Shikimate pathway, phosphoenolpyruvate + erythrose-4P => chorismate (M00022)
* Tryptophan biosynthesis, chorismate => tryptophan (M00023)
* Ornithine biosynthesis, glutamate => ornithine (M00028)
* Citrate cycle, first carbon oxidation, oxaloacetate => 2-oxoglutarate (M00010)
* Glycolysis, core module involving three-carbon compounds (M00002)
* Pentose phosphate pathway, non-oxidative phase, fructose-6P => ribose-5P (M00007)
* Proline biosynthesis, glutamate => proline (M00015)
* Isoleucine biosynthesis, threonine => 2-oxobutanoate => isoleucine (M00570)
* Leucine biosynthesis, 2-oxoisovalerate => 2-oxoisocaproate (M00432)
